Leaf33 (apachecolab/GEM-Generation-Pipeline): Fructose and mannose metabolism
Organism: an organism or community that the file does not name
9 reactions and 8 genes.

reaction | equation | compartment | EC | gene rule | PMID
D Fructose 1 phosphate D glyceraldehyde 3 phosphate lyase | D-Fructose 1-phosphate <=> Dihydroxyacetone phosphate + D-Glyceraldehyde | cytosol | 4.1.2.13 | WP_056424368.1 | -
L-fuculose 1-phosphate aldolase | L-Fuculose 1-phosphate <=> Dihydroxyacetone phosphate + L-Lactaldehyde | cytosol | 4.1.2.17 | WP_056421778.1 | -
L-fucose isomerase | L-Fucose <=> L-fuculose | cytosol | 5.3.1.3 | - | -
L-fuculokinase | ATP + L-fuculose => ADP + L-Fuculose 1-phosphate + H+ | cytosol | 2.7.1.51 | - | -
Hexokinase (D-fructose:ATP) | ATP + D-Fructose => ADP + D-Fructose 6-phosphate + H+ | cytosol | 2.7.1.1, 2.7.1.4 | WP_056428284.1 | -
Mannose-6-phosphate isomerase | D-Mannose 6-phosphate <=> D-Fructose 6-phosphate | cytosol | 5.3.1.8 | WP_056422284.1 or WP_056423857.1 or WP_235524084.1 | -
Mannose 1 phosphate guanylyltransferase | GTP + H+ + D-Mannose 1-phosphate => GDP-D-mannose + Diphosphate | cytosol | 2.7.7.13 | WP_056423857.1 or WP_056425498.1 | -
Mannose-1-phosphate guanylyltransferase (GDP) | GDP + H+ + D-Mannose 1-phosphate => GDP-D-mannose + Phosphate | cytosol | 2.7.7.22 | WP_056423857.1 or WP_056425498.1 | -
Phosphomannomutase | D-Mannose 1-phosphate <=> D-Mannose 6-phosphate | cytosol | 5.4.2.8 | WP_056421893.1 | -

Genes: WP_056424368.1, WP_056421778.1, WP_056428284.1, WP_056423857.1, WP_056425498.1, WP_056422284.1, WP_235524084.1, WP_056421893.1